bin_35_metaspades (gzampieri/coco_paper): Tyrosine, Tryptophan, and Phenylalanine Metabolism
Organism: an organism or community that the file does not name
24 reactions and 26 genes.
The model file names no subsystems; reactions are grouped by the subsystem or pathway that their identifiers have in BiGG, VMH, KEGG or MetaCyc, so a group may be only a fragment of its pathway.

1. 3-deoxy-D-arabino-heptulosonate 7-phosphate synthetase, EC 2.5.1.54
   D-Erythrose 4-phosphate + H2O + Phosphoenolpyruvate => 2-Dehydro-3-deoxy-D-arabino-heptonate 7-phosphate + Phosphate  (cytosol)
   Genes: bin_35_metaspades__2_251

2. 3-dehydroquinate synthase, EC 4.2.3.4
   2-Dehydro-3-deoxy-D-arabino-heptonate 7-phosphate => 3-Dehydroquinate + Phosphate  (cytosol)
   Genes: bin_35_metaspades__2_247

3. 3-dehydroquinate dehydratase, irreversible, EC 4.2.1.10
   3-Dehydroquinate => 3-Dehydroshikimate + H2O  (cytosol)
   Genes: bin_35_metaspades__1_314 or bin_35_metaspades__3_67

4. Shikimate dehydrogenase, EC 1.1.1.282
   3-Dehydroshikimate + H+ + NADPH <=> NADP+ + Shikimate  (cytosol)
   Genes: bin_35_metaspades__3_69

5. Shikimate kinase, EC 2.7.1.71
   ATP + Shikimate => ADP + H+ + Shikimate 5-phosphate  (cytosol)

6. 3-phosphoshikimate 1-carboxyvinyltransferase, EC 2.5.1.19
   Phosphoenolpyruvate + Shikimate 5-phosphate <=> 5-O-(1-Carboxyvinyl)-3-phosphoshikimate + Phosphate  (cytosol)
   Genes: bin_35_metaspades__2_249

7. Chorismate synthase, EC 4.2.3.5
   5-O-(1-Carboxyvinyl)-3-phosphoshikimate => Chorismate + Phosphate  (cytosol)
   Genes: bin_35_metaspades__2_248

8. Anthranilate synthase, EC 4.1.3.27
   Chorismate + L-Glutamine => Anthranilate + L-Glutamate + H+ + Pyruvate  (cytosol)
   Genes: bin_35_metaspades__2_393 or bin_35_metaspades__2_394

9. Anthranilate phosphoribosyltransferase, EC 2.4.2.18
   Anthranilate + 5-Phospho-alpha-D-ribose 1-diphosphate => Diphosphate + N-(5-Phospho-D-ribosyl)anthranilate  (cytosol)
   Genes: bin_35_metaspades__2_393 or bin_35_metaspades__2_394

10. Phosphoribosylanthranilate isomerase (irreversible), EC 5.3.1.24
   N-(5-Phospho-D-ribosyl)anthranilate => 1-(2-Carboxyphenylamino)-1-deoxy-D-ribulose 5-phosphate  (cytosol)
   Genes: bin_35_metaspades__2_391

11. Indole-3-glycerol-phosphate synthase, EC 4.1.1.48
   1-(2-Carboxyphenylamino)-1-deoxy-D-ribulose 5-phosphate + H+ => C'-(3-Indolyl)-glycerol 3-phosphate + CO2 + H2O  (cytosol)
   Genes: bin_35_metaspades__2_392

12. Tryptophan synthase (indoleglycerol phosphate), EC 4.2.1.20
   C'-(3-Indolyl)-glycerol 3-phosphate + L-Serine => Glyceraldehyde 3-phosphate + H2O + L-Tryptophan  (cytosol)
   Genes: bin_35_metaspades__2_389 or bin_35_metaspades__2_390 or (bin_35_metaspades__2_389 and bin_35_metaspades__2_390)

13. Tryptophan synthase (indoleglycerol phosphate), EC 4.2.1.20
   C'-(3-Indolyl)-glycerol 3-phosphate => Glyceraldehyde 3-phosphate + Indole  (cytosol)
   Genes: bin_35_metaspades__2_389

14. Tryptophan synthase (indole), EC 4.2.1.20
   Indole + L-Serine => H2O + L-Tryptophan  (cytosol)
   Genes: bin_35_metaspades__2_390

15. Phenylalanine transaminase, EC 2.6.1.9
   2-Oxoglutarate + L-Phenylalanine <=> L-Glutamate + Phenylpyruvate  (cytosol)
   Genes: bin_35_metaspades__1_629 or bin_35_metaspades__2_398 or bin_35_metaspades__2_409 or bin_35_metaspades__3_41 or bin_35_metaspades__4_159

16. Tyrosine transaminase, EC 2.6.1.1, 2.6.1.5, 2.6.1.57
   2-Oxoglutarate + L-Tyrosine <=> 3-(4-Hydroxyphenyl)pyruvate + L-Glutamate  (cytosol)
   Genes: bin_35_metaspades__1_629 or bin_35_metaspades__2_409 or bin_35_metaspades__3_41 or bin_35_metaspades__4_159

17. Indolepyruvate ferredoxin oxidoreductase (hydroxyphenylpyvurate)
   3-(4-Hydroxyphenyl)pyruvate + CoA + Ferredoxin (oxidized form 4:2) <=> CO2 + H+ + 4 Hydroxyphenylacetyl CoA C29H42N7O18P3S + Ferredoxin (reduced form 4:2)  (cytosol)
   Genes: bin_35_metaspades__1_103 or bin_35_metaspades__4_131 or (bin_35_metaspades__1_654 and bin_35_metaspades__1_655 and bin_35_metaspades__1_656 and bin_35_metaspades__1_657)

18. Indolepyruvate ferredoxin oxidoreductase (phenylpyvurate)
   CoA + Phenylpyruvate + Ferredoxin (oxidized form 4:2) <=> CO2 + H+ + Phenylacetyl-CoA + Ferredoxin (reduced form 4:2)  (cytosol)
   Genes: bin_35_metaspades__1_103 or bin_35_metaspades__4_131 or (bin_35_metaspades__1_654 and bin_35_metaspades__1_655 and bin_35_metaspades__1_656 and bin_35_metaspades__1_657)

19. Indolepyruvate ferredoxin oxidoreductase
   CoA + Indolepyruvate + Ferredoxin (oxidized form 4:2) <=> CO2 + H+ + Ferredoxin (reduced form 4:2) + S-2-(indol-3-yl)acetyl-CoA  (cytosol)
   Genes: bin_35_metaspades__1_103 or bin_35_metaspades__4_131 or (bin_35_metaspades__1_654 and bin_35_metaspades__1_655 and bin_35_metaspades__1_656 and bin_35_metaspades__1_657)

20. Chorismate mutase, EC 5.4.99.5
   Chorismate => Prephenate  (cytosol)
   Genes: bin_35_metaspades__2_246 or bin_35_metaspades__2_251

21. Prephenate dehydrogenase, EC 1.3.1.12
   NAD+ + Prephenate => 3-(4-Hydroxyphenyl)pyruvate + CO2 + NADH  (cytosol)
   Genes: bin_35_metaspades__2_250

22. Prephenate dehydratase, EC 4.2.1.91
   H+ + Prephenate => CO2 + H2O + Phenylpyruvate  (cytosol)
   Genes: bin_35_metaspades__2_246

23. Quinate dehydrogenase, EC 1.1.1.282
   NAD+ + Quinate <=> 3-Dehydroquinate + 2 H+ + NADH  (cytosol)
   Genes: bin_35_metaspades__3_69

24. Indole 3 pyruvate decarboxylase, EC 4.1.1.74
   H+ + Indolepyruvate <=> CO2 + Indole 3 acetaldehyde  (cytosol)

Genes: bin_35_metaspades__2_393, bin_35_metaspades__2_394, bin_35_metaspades__2_246, bin_35_metaspades__2_251, bin_35_metaspades__2_248, bin_35_metaspades__2_247, bin_35_metaspades__1_314, bin_35_metaspades__3_67, bin_35_metaspades__2_392, bin_35_metaspades__1_103, bin_35_metaspades__4_131, bin_35_metaspades__1_654, bin_35_metaspades__1_655, bin_35_metaspades__1_656, bin_35_metaspades__1_657, bin_35_metaspades__1_629, bin_35_metaspades__2_398, bin_35_metaspades__2_409, bin_35_metaspades__3_41, bin_35_metaspades__4_159, bin_35_metaspades__2_250, bin_35_metaspades__2_391, bin_35_metaspades__2_249, bin_35_metaspades__3_69, bin_35_metaspades__2_389, bin_35_metaspades__2_390